One subsystem of AGORA2 Salmonella enterica subsp enterica serovar Enteritidis str 622731 39, a genome-scale metabolic model of Salmonella enterica subsp enterica serovar Enteritidis str 622731 39, version 2.01: 7 reactions and 10 genes.

reaction | equation | compartment | EC | gene rule | PMID
N-acetylglutamate synthase | Acetyl-CoA + L-glutamate => N-acetyl-L-glutamate(2-) + Coenzyme A + proton | cytosol | 2.3.1.1 | 887064.3.4385_1.peg | -
Acetylornithine deacetylase, reversible | N(2)-acetyl-L-ornithine + Water <=> Acetate + Ornithine | cytosol | 3.5.1.14, 3.5.1.16 | 887064.3.1899_10.peg or 887064.3.3406_8.peg or 887064.3.4072_14.peg | -
ornithine carbamoyltransferase | Carbamoyl phosphate + Ornithine <=> L-citrulline + proton + hydrogenphosphate | cytosol | 2.1.3.3 | 887064.3.3846_21.peg or 887064.3.3852_21.peg | -
Ornithine Decarboxylase | proton + Ornithine => Carbon dioxide + Putrescine | cytosol | 4.1.1.17 | SEEE3139_RS38160 or SEEE3139_RS45235 | -
Spermidine Synthase | S-Adenosylmethioninamine + Putrescine => 5-Methylthioadenosine + proton + Spermidine | cytosol | 2.5.1.16 | SEEE3139_RS25610 | -
N-acetyl-g-glutamyl-phosphate reductase | 2-acetamido-5-oxopentanoate + Nicotinamide adenine dinucleotide phosphate + hydrogenphosphate <=> N-acetyl-L-gamma-glutamyl phosphate(3-) + proton + Nicotinamide adenine dinucleotide phosphate - reduced | cytosol | 1.2.1.38 | 887064.3.3442.peg | -
L-Glutamate 5-Semialdehyde Dehydratase (Spontaneous) | L-Glutamate 5-semialdehyde => 1-Pyrroline-5-carboxylate + Water + proton | cytosol | - | - | -

Genes: 887064.3.4385_1.peg, 887064.3.1899_10.peg, 887064.3.3406_8.peg, 887064.3.4072_14.peg, 887064.3.3442.peg, 887064.3.3846_21.peg, 887064.3.3852_21.peg, SEEE3139_RS38160, SEEE3139_RS45235, SEEE3139_RS25610

Subsystem: Urea cycle